One subsystem of iCHO1766 (KontoravdiLab/Bilevel-strain-design), a genome-scale metabolic model of an organism or community that the file does not name: 44 reactions and 27 genes.

1. H2 phosphoethanolaminyl transferase, endoplasmic reticulum
   mannosyl-glucosaminyl-acylphosphatidylinositiol (H2) + phosphatidylethanolamine => phosphoethanolaminyl-mannosyl-glucosylaminyl-acylphosphatidylinositol (H5) + diglyceride  (endoplasmic reticulum)
   Genes: 100751357

2. H3 phosphoethanolaminyl transferase, endoplasmic reticulum
   dimannosyl-glucosaminyl-acylphosphatidylinositol (H3) + phosphatidylethanolamine => (mannosyl),(phosphoethanolaminyl)-mannosyl-glucosylaminyl-acylphosphatidylinositol (B) + diglyceride  (endoplasmic reticulum)
   Genes: 100751357

3. H4 phosphoethanolaminyl transferase, endoplasmic reticulum
   trimannosyl-glucosaminyl-acylphosphatidylinositol (H4) + phosphatidylethanolamine => diglyceride + phosphoethanolaminyl-trimannosyl-glucosaminyl-acylphosphatidylinositol (H6')  (endoplasmic reticulum)
   Genes: (100774971) and (100764893)

4. H6' phosphoethanolaminyl transferase, endoplasmic reticulum
   phosphatidylethanolamine + phosphoethanolaminyl-trimannosyl-glucosaminyl-acylphosphatidylinositol (H6') => diglyceride + (phosphoethanolaminyl-mannosyl),(phosphoethanolaminyl)-dimannosyl-glucosaminyl-acylphosphatidylinositol (H7')  (endoplasmic reticulum)
   Genes: 100764893

5. H7' phosphoethanolaminyl transferase, endoplasmic reticulum
   phosphatidylethanolamine + (phosphoethanolaminyl-mannosyl),(phosphoethanolaminyl)-dimannosyl-glucosaminyl-acylphosphatidylinositol (H7') => {[PE-Man-],[PE-]Man},{PE-}Man-GlcN-acylPI + diglyceride  (endoplasmic reticulum)
   Genes: 100751357

6. H8 transamidase, endoplasmic reticulum
   {[PE-Man-],[PE-]Man},{PE-}Man-GlcN-acylPI + glycophosphatidylinositol (GPI)-anchored protein precursor => {[(Prot-PE-Man),(PE)-Man],[PE]}-Man-GlcN-acylPI + glycophosphatidylinositol (GPI) signal sequence (C-terminal peptide)  (endoplasmic reticulum)
   Genes: (100761996) and (100766326) and (100689380) and (100761041) and (100765538)

7. glycophosphatidylinositol (GPI) deacylase, endoplasmic reticulum
   H2O + {[(Prot-PE-Man),(PE)-Man],[PE]}-Man-GlcN-acylPI => H+ + Hexadecanoate (n-C16:0) + deacylated-glycophosphatidylinositol (GPI)-anchored protein  (endoplasmic reticulum)
   Genes: 100761032

8. H6' phosphoethanolaminyl transferase, endoplasmic reticulum
   phosphatidylethanolamine + phosphoethanolaminyl-trimannosyl-glucosaminyl-acylphosphatidylinositol (H6') => (phosphoethanolaminyl-dimannosyl),(phosphoethanolaminyl)-mannosyl-glucosaminyl-acylphosphatidylinositol (H7) + diglyceride  (endoplasmic reticulum)
   Genes: 100751357

9. H7' transamidase, endoplasmic reticulum
   (phosphoethanolaminyl-dimannosyl),(phosphoethanolaminyl)-mannosyl-glucosaminyl-acylphosphatidylinositol (H7) + glycophosphatidylinositol (GPI)-anchored protein precursor => (phosphoethanolaminyl-dimannosyl),(phosphoethanolaminyl)-mannosyl-glucosaminyl-acylphosphatidylinositol + glycophosphatidylinositol (GPI) signal sequence (C-terminal peptide)  (endoplasmic reticulum)
   Genes: (100689380) and (100766326) and (100761996) and (100761041) and (100765538)

10. glycophosphatidylinositol (GPI) deacylase, endoplasmic reticulum
   H2O + (phosphoethanolaminyl-dimannosyl),(phosphoethanolaminyl)-mannosyl-glucosaminyl-acylphosphatidylinositol => H+ + deacylated-(phosphoethanolaminyl-dimannosyl),(phosphoethanolaminyl)-mannosyl-glucosaminyl-acylphosphatidylinositol + Hexadecanoate (n-C16:0)  (endoplasmic reticulum)
   Genes: 100761032

11. H7 phosphoethanolaminyl transferase, endoplasmic reticulum
   (phosphoethanolaminyl-dimannosyl),(phosphoethanolaminyl)-mannosyl-glucosaminyl-acylphosphatidylinositol (H7) + phosphatidylethanolamine => {[PE-Man-],[PE-]Man},{PE-}Man-GlcN-acylPI + diglyceride  (endoplasmic reticulum)
   Genes: (100764893) and (100765524)

12. H4 phosphoethanolaminyl transferase, endoplasmic reticulum
   trimannosyl-glucosaminyl-acylphosphatidylinositol (H4) + phosphatidylethanolamine => (dimannosyl),(phosphoethanolaminyl)-mannosyl-glucosylaminyl-acylphosphatidylinositol (H6) + diglyceride  (endoplasmic reticulum)
   Genes: 100751357

13. H6 phosphoethanolaminyl transferase, endoplasmic reticulum
   (dimannosyl),(phosphoethanolaminyl)-mannosyl-glucosylaminyl-acylphosphatidylinositol (H6) + phosphatidylethanolamine => (phosphoethanolaminyl-dimannosyl),(phosphoethanolaminyl)-mannosyl-glucosaminyl-acylphosphatidylinositol (H7) + diglyceride  (endoplasmic reticulum)
   Genes: (100774971) and (100764893)

14. M4C phosphoethanolaminyl transferase, endoplasmic reticulum
   (trimannosyl),(phosphoethanolaminyl)-mannosyl-glucosaminyl-acylphosphatidylinositol (M4C) + phosphatidylethanolamine => ({[(mannosyl),(phosphoethanolaminyl)]-dimannosyl},{phosphoethanolaminyl})-mannosyl-glucosaminyl-acylphosphatidylinositol (M4B) + diglyceride  (endoplasmic reticulum)

15. M4B phosphoethanolaminyl transferase, endoplasmic reticulum
   ({[(mannosyl),(phosphoethanolaminyl)]-dimannosyl},{phosphoethanolaminyl})-mannosyl-glucosaminyl-acylphosphatidylinositol (M4B) + phosphatidylethanolamine => diglyceride + mannosyl-3-(phosphoethanolaminyl-mannosyl)-glucosaminyl-acylphosphatidylinositol (M4A))  (endoplasmic reticulum)
   Genes: (100764893) and (100765524)

16. M4A transamidase, endoplasmic reticulum
   glycophosphatidylinositol (GPI)-anchored protein precursor + mannosyl-3-(phosphoethanolaminyl-mannosyl)-glucosaminyl-acylphosphatidylinositol (M4A)) => glycophosphatidylinositol (GPI) signal sequence (C-terminal peptide) + mannosyl-3-(phosphoethanolaminyl-mannosyl)-glucosaminyl-acylphosphatidylinositol-Protein (M4A)  (endoplasmic reticulum)
   Genes: (100761996) and (100766326) and (100689380) and (100761041)

17. M4B transamidase, endoplasmic reticulum
   ({[(mannosyl),(phosphoethanolaminyl)]-dimannosyl},{phosphoethanolaminyl})-mannosyl-glucosaminyl-acylphosphatidylinositol (M4B) + glycophosphatidylinositol (GPI)-anchored protein precursor => glycophosphatidylinositol (GPI) signal sequence (C-terminal peptide) + ({[(mannosyl),(phosphoethanolaminyl)]-dimannosyl},{phosphoethanolaminyl})-mannosyl-glucosaminyl-acylphosphatidylinositol-Protein (M4B)  (endoplasmic reticulum)
   Genes: (100761996) and (100689380) and (100766326) and (100761041) and (100765538)

18. phosphatidylinositol-3-phosphate 3-phosphatase, EC 3.1.3.64, 3.1.3.67
   H2O + 1-phosphatidyl-1D-myo-inositol 3-phosphate(3-) => phosphate + 1-phosphatidyl-1D-myo-inositol(1-)  (cytosol)
   Genes: 100750781

19. phosphatidylinositol N-acetylglucosaminyltransferase
   UDP-N-acetyl-alpha-D-glucosamine(2-) + 1-phosphatidyl-1D-myo-inositol(1-) => H+ + UDP + 6-(N-acetyl-alpha-D-glucosaminyl)-1-phosphatidyl-1D-myo-inositol(1-)  (cytosol)
   Genes: (100772999) and (100760756) and (100773712) and (100769477)

20. N-acetylglucosaminylphosphatidylinositol deacetylase, EC 3.5.1.89
   H2O + 6-(N-acetyl-alpha-D-glucosaminyl)-1-phosphatidyl-1D-myo-inositol(1-) => acetate + 6-(alpha-D-glucosaminyl)-1-phosphatidyl-1D-myo-inositol  (cytosol)
   Genes: 100752487

21. glucosaminylphosphatidyl inositol acetyltransferase
   Palmitoyl-CoA (n-C16:0CoA) + 6-(alpha-D-glucosaminyl)-1-phosphatidyl-1D-myo-inositol => CoA + glucosaminyl-acylphosphatidylinositol  (cytosol)
   Genes: 100759511

22. RE3273
   H2O + 1-phosphatidyl-1D-myo-inositol(1-) => H+ + myo-inositol + phosphatidate(2-)  (cytosol)
   Genes: (100689404) or (100752582)

23. RE1441, EC 2.7.1.150
   ATP(4-) + 1-phosphatidyl-1D-myo-inositol(1-) <=> H+ + ADP(3-) + 1-phosphatidyl-1D-myo-inositol 5-phosphate(3-)  (Golgi apparatus)
   Genes: (100750926) or (100772168) or (100753298)

24. RE1957
   ATP(4-) + 1-phosphatidyl-1D-myo-inositol 3,5-bisphosphate(5-) <=> H+ + ADP(3-) + 1-phosphatidyl-1D-myo-inositol 3,4,5-trisphosphate(7-)  (Golgi apparatus)

25. RE2972, EC 2.7.1.149
   ATP(4-) + 1-phosphatidyl-1D-myo-inositol 5-phosphate(3-) <=> H+ + ADP(3-) + phosphatidylinositol 4,5-bisphosphate  (Golgi apparatus)

26. RE2973
   ATP(4-) + 1-phosphatidyl-1D-myo-inositol 5-phosphate(3-) <=> H+ + ADP(3-) + 1-phosphatidyl-1D-myo-inositol 3,5-bisphosphate(5-)  (Golgi apparatus)

27. RE2974, EC 2.7.1.150
   ATP(4-) + 1-phosphatidyl-1D-myo-inositol 3-phosphate(3-) <=> H+ + ADP(3-) + 1-phosphatidyl-1D-myo-inositol 3,5-bisphosphate(5-)  (Golgi apparatus)
   Genes: (100750926) or (100772168) or (100753298)

28. RE2974, EC 2.7.1.150
   ATP(4-) + 1-phosphatidyl-1D-myo-inositol 3-phosphate(3-) <=> H+ + 1-phosphatidyl-1D-myo-inositol 3,5-bisphosphate(5-) + ADP(3-)  (endoplasmic reticulum)
   Genes: (100750926) or (100772168) or (100753298)

29. RE2972, EC 2.7.1.149
   ATP(4-) + 1-phosphatidyl-1D-myo-inositol 5-phosphate(3-) <=> H+ + ADP(3-) + phosphatidylinositol 4,5-bisphosphate  (endoplasmic reticulum)
   Genes: (100755254) or (100765223) or (100764086)

30. RE2973
   ATP(4-) + 1-phosphatidyl-1D-myo-inositol 5-phosphate(3-) <=> H+ + 1-phosphatidyl-1D-myo-inositol 3,5-bisphosphate(5-) + ADP(3-)  (endoplasmic reticulum)

31. RE1957
   ATP(4-) + 1-phosphatidyl-1D-myo-inositol 3,5-bisphosphate(5-) => H+ + ADP(3-) + 1-phosphatidyl-1D-myo-inositol 3,4,5-trisphosphate(7-)  (endoplasmic reticulum)

32. RE3268
   H2O + 1-phosphatidyl-1D-myo-inositol 3,4,5-trisphosphate(7-) <=> 1-phosphatidyl-1D-myo-inositol 3,5-bisphosphate(5-) + phosphate  (endoplasmic reticulum)

33. RE3273
   H2O + 1-phosphatidyl-1D-myo-inositol(1-) <=> H+ + myo-inositol + phosphatidate(2-)  (Golgi apparatus)
   Genes: 100689404

34. phosphatidylinositol-3,5-bisphosphate 3-phosphatase, EC 3.1.3.95
   H2O + 1-phosphatidyl-1D-myo-inositol 3,5-bisphosphate(5-) => phosphate + 1-phosphatidyl-1D-myo-inositol 5-phosphate(3-)  (cytosol)
   Genes: 100750781

35. RE2974, EC 2.7.1.150
   ATP(4-) + 1-phosphatidyl-1D-myo-inositol 3-phosphate(3-) <=> H+ + ADP(3-) + 1-phosphatidyl-1D-myo-inositol 3,5-bisphosphate(5-)  (nucleus)

36. RE2973
   ATP(4-) + 1-phosphatidyl-1D-myo-inositol 5-phosphate(3-) <=> H+ + ADP(3-) + 1-phosphatidyl-1D-myo-inositol 3,5-bisphosphate(5-)  (nucleus)

37. RE1447, EC 3.1.3.66, 3.1.3.78
   H2O + phosphatidylinositol 4,5-bisphosphate <=> 1-phosphatidyl-1D-myo-inositol 5-phosphate(3-) + phosphate  (nucleus)

38. RE1448
   H2O + 1-phosphatidyl-1D-myo-inositol 5-phosphate(3-) => phosphate + 1-phosphatidyl-1D-myo-inositol(1-)  (nucleus)

39. phosphatidylinositol-4-phosphate 4-phosphatase, nuclear
   H2O + 1-phosphatidyl-1D-myo-inositol 4-phosphate(3-) => phosphate + 1-phosphatidyl-1D-myo-inositol(1-)  (nucleus)

40. RE2972, EC 2.7.1.149
   ATP(4-) + 1-phosphatidyl-1D-myo-inositol 5-phosphate(3-) => H+ + ADP(3-) + phosphatidylinositol 4,5-bisphosphate  (mitochondrion)

41. RE1447, EC 3.1.3.66, 3.1.3.78
   H2O + phosphatidylinositol 4,5-bisphosphate <=> 1-phosphatidyl-1D-myo-inositol 5-phosphate(3-) + phosphate  (mitochondrion)

42. RE3273
   H2O + 1-phosphatidyl-1D-myo-inositol(1-) <=> H+ + phosphatidate(2-) + myo-inositol  (endoplasmic reticulum)
   Genes: (100689404) or (100752582) or (100763114) or (100770231)

43. RE1441, EC 2.7.1.150
   ATP(4-) + 1-phosphatidyl-1D-myo-inositol(1-) => H+ + ADP(3-) + 1-phosphatidyl-1D-myo-inositol 5-phosphate(3-)  (endoplasmic reticulum)

44. RE1448
   H2O + 1-phosphatidyl-1D-myo-inositol 5-phosphate(3-) => 1-phosphatidyl-1D-myo-inositol(1-) + phosphate  (endoplasmic reticulum)

Subsystem: PHOSPHATIDYLINOSITOL PHOSPHATE METABOLISM